Galactose metabolism in Morganella morganii subsp. morganii KT
Subsystem of Path2Models BMID000000142651, a genome-scale metabolic model of Morganella morganii subsp. morganii KT. It holds 15 reactions and 15 genes.
The model assigns no subsystems; reactions are grouped by the KEGG pathway of their KEGG reaction, so a group may be only a fragment of its pathway. Arrows are two-way because the pipeline did not curate directions.

1. alpha-D-Glucose 1-phosphate 1,6-phosphomutase, EC 5.4.2.10, 5.4.2.2, 5.4.2.5, 5.4.2.6, 5.4.2.8
   alpha-D-glucose 6-phosphate(2-) <=> alpha-D-glucose 1-phosphate(2-)  (intracellular)
   Genes: MU9_1375

2. UTP:alpha-D-glucose-1-phosphate uridylyltransferase, EC 2.7.7.9
   H(+) + diphosphate(3-) + UDP-D-glucose(2-) <=> H(+) + UTP (3-) + alpha-D-glucose 1-phosphate(2-)  (intracellular)
   Genes: MU9_2320

3. UDP-glucose:alpha-D-galactose-1-phosphate uridylyltransferase, EC 2.7.7.12
   alpha-D-galactose 1-phosphate(2-) + UDP-D-glucose(2-) <=> alpha-D-glucose 1-phosphate(2-) + UDP-alpha-D-galactose  (intracellular)
   Genes: MU9_2966

4. UDP-glucose 4-epimerase, EC 5.1.3.2
   UDP-D-glucose(2-) <=> UDP-alpha-D-galactose  (intracellular)
   Genes: MU9_2967

5. UTP:alpha-D-galactose-1-phosphate uridylyltransferase, EC 2.7.7.10
   H(+) + diphosphate(3-) + UDP-alpha-D-galactose <=> H(+) + UTP (3-) + alpha-D-galactose 1-phosphate(2-)  (intracellular)
   Genes: MU9_2966

6. ATP:D-galactose 1-phosphotransferase, EC 2.7.1.6
   H(+) + alpha-D-galactose 1-phosphate(2-) + ADP <=> ATP + D-galactopyranose  (intracellular)
   Genes: MU9_2965

7. Lactose galactohydrolase, EC 3.2.1.108, 3.2.1.23
   H2O + lactose <=> D-galactopyranose + alpha-D-glucose  (intracellular)
   Genes: MU9_2969 or MU9_2970

8. UTP:D-Tagatose 6-phosphate 1-phosphotransferase, EC 2.7.1.11
   2 H(+) + D-tagatose 1,6-bisphosphate + UDP <=> UTP (3-) + D-tagatofuranose 6-phosphate(2-)  (intracellular)
   Genes: MU9_571

9. ATP:D-tagatose-6-phosphate 1-phosphotransferase, EC 2.7.1.11, 2.7.1.144, 2.7.1.145, 2.7.1.56
   H(+) + D-tagatose 1,6-bisphosphate + ADP <=> ATP + D-tagatofuranose 6-phosphate(2-)  (intracellular)
   Genes: MU9_571

10. CTP:D-Tagatose 6-phosphate 1-phosphotransferase, EC 2.7.1.11
   2 H(+) + D-tagatose 1,6-bisphosphate + CDP <=> CTP(3-) + D-tagatofuranose 6-phosphate(2-)  (intracellular)
   Genes: MU9_571

11. ITP:D-Tagatose 6-phosphate 1-phosphotransferase, EC 2.7.1.11
   2 H(+) + D-tagatose 1,6-bisphosphate + IDP <=> ITP(3-) + D-tagatofuranose 6-phosphate(2-)  (intracellular)
   Genes: MU9_571

12. D-tagatose 1,6-bisphosphate D-glyceraldehyde-3-phosphate-lyase (glycerone-phosphate-forming), EC 4.1.2.40
   D-tagatose 1,6-bisphosphate <=> D-glyceraldehyde 3-phosphate + glycerone phosphate  (intracellular)
   Genes: MU9_3142 or MU9_3149

13. Protein-N(pai)-phosphohistidine:N-Acetyl-D-galactosamine N(pai)-phosphotransferase, EC 2.7.1.69
   2 H(+) + Protein histidine + N-acetyl-D-galactosamine 6-phosphate <=> N-acetyl-D-galactosamine + Protein N(pi)-phospho-L-histidine  (intracellular)
   Genes: MU9_3143 or MU9_3144 or MU9_3145 or MU9_3146

14. Protein-N(pai)-phosphohistidine:D-Galactosamine N(pai)-phosphotransferase, EC 2.7.1.69
   2 H(+) + D-galactosamine 6-phosphate + Protein histidine <=> Protein N(pi)-phospho-L-histidine + D-Chondrosamine  (intracellular)
   Genes: MU9_3146

15. N-acetyl-D-galactosamine 6-phosphate amidohydrolase, EC 3.5.1.25
   H2O + N-acetyl-D-galactosamine 6-phosphate <=> acetate + D-galactosamine 6-phosphate  (intracellular)
   Genes: MU9_3147

Genes: MU9_1375, MU9_2320, MU9_571, MU9_3142, MU9_3149, MU9_2969, MU9_2970, MU9_2967, MU9_2966, MU9_2965, MU9_3143, MU9_3144, MU9_3145, MU9_3146, MU9_3147